One subsystem of Generated by homology with MetaCyc database (JunGeng/Microbiota-D3), a genome-scale metabolic model of Bacteroides thetaiotaomicron: 5 reactions and 8 genes.

reaction | equation | compartment | EC | gene rule | PMID
peptidoglycan LD-carboxypeptidase;muramoyltetrapeptide carboxypeptidase;L,D-carboxypeptidase | L-alanyl-gamma-D-glutamyl-meso-2,6-diaminopimeloyl-D-alanine + H2O → D-alanine + L-alanyl-gamma-D-glutamyl-meso-diaminopimelate | system | 3.4.17.13 | NP_811462.1 or NP_813228.1 | -
N-acetylmuramic acid 6-phosphate etherase | N-acetyl-D-muramate 6-phosphate + H2O ⇌ (R)-lactate + N-Acetyl-D-glucosamine 6-phosphate | system | 4.2.1.126 | NP_809046.1 | -
N-acetylglucosamine-6-phosphate deacetylase | N-Acetyl-D-glucosamine 6-phosphate + H2O → acetate + D-Glucosamine phosphate | system | 3.5.1.25 | NP_809588.1 or NP_809589.1 or NP_812499.1 | -
UDP-N-acetylglucosamine 1-carboxyvinyltransferase;UDP-N-acetylglucosamine enolpyruvyl transferase | phosphoenolpyruvate + UDP-N-acetyl-alpha-D-glucosamine → phosphate + UDP-N-acetyl-alpha-D-glucosamine-enolpyruvate | system | 2.5.1.7 | NP_810918.1 | -
UDP-N-acetylenolpyruvylglucosamine reductase;UDP-N-acetylenolpyruvoylglucosamine reductase | NADPH + H+ + UDP-N-acetyl-alpha-D-glucosamine-enolpyruvate → NADP+ + UDP-N-acetyl-alpha-D-muramate | system | 1.3.1.98 | NP_810281.1 | -

Subsystem: anhydromuropeptides recycling I